Pathway: Biosynthesis of secondary metabolites - Metapseudomonas otitidis (part 2 of 3)
KEGG pathway poj01110
Organism: Metapseudomonas otitidis (Prokaryotes > Bacteria > other Gammaproteobacteria > Metapseudomonas)
The steps and any description are KEGG's general ones. This genome's genes are matched to them by orthology.

[Lysine biosynthesis, DAP aminotransferase pathway, aspartate => lysine (module M00527, partly present)]
(3) L-Aspartate 4-semialdehyde <=> (2S,4S)-4-Hydroxy-2,3,4,5-tetrahydrodipicolinate. L-Aspartate 4-semialdehyde + Pyruvate <=> (2S,4S)-4-Hydroxy-2,3,4,5-tetrahydrodipicolinate + H2O (R10147, EC 4.3.3.7). Catalysed by 4-hydroxy-tetrahydrodipicolinate synthase: dapA_2 (PtoMrB4_39920), dapA_3 (PtoMrB4_42390), PtoMrB4_51130.
(4) (2S,4S)-4-Hydroxy-2,3,4,5-tetrahydrodipicolinate <=> 2,3,4,5-Tetrahydrodipicolinate. 2,3,4,5-Tetrahydrodipicolinate + NAD+ + H2O <=> (2S,4S)-4-Hydroxy-2,3,4,5-tetrahydrodipicolinate + NADH + H+ (R04198, EC 1.17.1.8). Catalysed by 4-hydroxy-tetrahydrodipicolinate reductase: dapB (PtoMrB4_48730). Alternatively: 2,3,4,5-Tetrahydrodipicolinate + NADP+ + H2O <=> (2S,4S)-4-Hydroxy-2,3,4,5-tetrahydrodipicolinate + NADPH + H+ (R04199, EC 1.17.1.8). Catalysed by 4-hydroxy-tetrahydrodipicolinate reductase: dapB.
(5) 2,3,4,5-Tetrahydrodipicolinate <=> LL-2,6-Diaminoheptanedioate. Reaction R07613. No gene is listed for this step.
(6) LL-2,6-Diaminoheptanedioate <=> meso-2,6-Diaminoheptanedioate (R02735, EC 5.1.1.7). Catalysed by diaminopimelate epimerase: dapF (PtoMrB4_01960).
(7) meso-2,6-Diaminoheptanedioate <=> L-Lysine. meso-2,6-Diaminoheptanedioate <=> L-Lysine + CO2 (R00451, EC 4.1.1.20). Catalysed by diaminopimelate decarboxylase: lysA (PtoMrB4_01970).

[Glyoxylate cycle (module M00012, partly present)]
(1) Acetyl-CoA + Oxaloacetate <=> Citrate. Citrate + CoA <=> Acetyl-CoA + H2O + Oxaloacetate (R00351, EC 2.3.3.1, 2.3.3.5). Catalysed by citrate synthase: gltA (PtoMrB4_35440); 2-methylcitrate synthase: prpC (PtoMrB4_18650).
(2) Citrate <=> cis-Aconitate. Citrate <=> cis-Aconitate + H2O (R01325, EC 4.2.1.3). Catalysed by aconitate hydratase 2 / 2-methylisocitrate dehydratase: acnB (PtoMrB4_18860); aconitate hydratase A / 2-methylisocitrate dehydratase: acnA (PtoMrB4_33890).
(3) cis-Aconitate <=> Isocitrate. Isocitrate <=> cis-Aconitate + H2O (R01900, EC 4.2.1.3). Catalysed by aconitate hydratase 2 / 2-methylisocitrate dehydratase: acnB; aconitate hydratase A / 2-methylisocitrate dehydratase: acnA.
(4) Isocitrate <=> Glyoxylate. Isocitrate <=> Succinate + Glyoxylate (R00479, EC 4.1.3.1). Catalysed by isocitrate/methylisocitrate lyase: PtoMrB4_22720.
(5) Acetyl-CoA + Glyoxylate <=> (S)-Malate. (S)-Malate + CoA <=> Acetyl-CoA + H2O + Glyoxylate (R00472, EC 2.3.3.9). Catalysed by malate synthase: glcB (PtoMrB4_05110).
(6) (S)-Malate <=> Oxaloacetate. Reaction R00342. No gene is listed for this step.

[Trehalose biosynthesis, D-glucose-1P => trehalose (module M00565, partly present)]
(1) D-Glucose 1-phosphate <=> ADP-glucose. Reaction R00948. No gene is listed for this step.
(2) ADP-glucose <=> Amylose. ADP-glucose + Amylose <=> ADP + Amylose (R02421, EC 2.4.1.21). Catalysed by starch synthase: glgA (PtoMrB4_29010).
(3) Amylose <=> Starch (R02110, EC 2.4.1.18). Catalysed by 1,4-alpha-glucan branching enzyme: glgB (PtoMrB4_31730).
(4) Starch <=> Maltodextrin. Starch + n H2O <=> (n+1) Maltodextrin (R11261, EC 3.2.1.68). Catalysed by isoamylase: PtoMrB4_29060.
(5) Maltodextrin <=> 1-alpha-D-[(1->4)-alpha-D-Glucosyl](n-1)-alpha-D-glucopyranoside (R01824, EC 5.4.99.15). Catalysed by (1->4)-alpha-D-glucan 1-alpha-D-glucosylmutase: PtoMrB4_29040.
(6) 1-alpha-D-[(1->4)-alpha-D-Glucosyl](n-1)-alpha-D-glucopyranoside <=> alpha,alpha-Trehalose. 1-alpha-D-[(1->4)-alpha-D-Glucosyl](n-1)-alpha-D-glucopyranoside + H2O <=> alpha,alpha-Trehalose + Maltodextrin (R11256, EC 3.2.1.141). Catalysed by maltooligosyltrehalose trehalohydrolase: PtoMrB4_29020.

[Ornithine-ammonia cycle (module M00978, partly present)]
(1) Ammonia <=> L-Glutamine. ATP + L-Glutamate + Ammonia <=> ADP + Orthophosphate + L-Glutamine (R00253, EC 6.3.1.2). Catalysed by glutamine synthetase: PtoMrB4_02770, spuB (PtoMrB4_02790), PtoMrB4_05730, PtoMrB4_36760, PtoMrB4_44100, glnA (PtoMrB4_52720), PtoMrB4_55410.
(2) L-Glutamine <=> Carbamoyl phosphate. 2 ATP + L-Glutamine + HCO3- + H2O <=> 2 ADP + Orthophosphate + L-Glutamate + Carbamoyl phosphate (R00575, EC 6.3.5.5). Catalysed by carbamoyl-phosphate synthase large subunit: carB (PtoMrB4_48710); carbamoyl-phosphate synthase small subunit: carA (PtoMrB4_48720).
(3) Carbamoyl phosphate <=> L-Citrulline. Carbamoyl phosphate + L-Ornithine <=> Orthophosphate + L-Citrulline (R01398, EC 2.1.3.3). Catalysed by ornithine carbamoyltransferase: argF (PtoMrB4_43840), arcB (PtoMrB4_53280).
(4) L-Citrulline <=> N-(L-Arginino)succinate. ATP + L-Citrulline + L-Aspartate <=> AMP + Diphosphate + N-(L-Arginino)succinate (R01954, EC 6.3.4.5). Catalysed by argininosuccinate synthase: argG (PtoMrB4_13990).
(5) N-(L-Arginino)succinate <=> L-Arginine. N-(L-Arginino)succinate <=> Fumarate + L-Arginine (R01086, EC 4.3.2.1). Catalysed by argininosuccinate lyase: argH (PtoMrB4_02070).
(6) L-Arginine <=> CO2 + Ammonia. Reaction R13308. No gene is listed for this step.

[C10-C20 isoprenoid biosynthesis, bacteria (module M00364, partly present)]
(1) Dimethylallyl diphosphate + Isopentenyl diphosphate <=> Geranyl diphosphate. Dimethylallyl diphosphate + Isopentenyl diphosphate <=> Diphosphate + Geranyl diphosphate (R01658, EC 2.5.1.1). Catalysed by geranylgeranyl diphosphate synthase, type II: ispA (PtoMrB4_08620).
(2) Geranyl diphosphate + Isopentenyl diphosphate <=> trans,trans-Farnesyl diphosphate. Geranyl diphosphate + Isopentenyl diphosphate <=> Diphosphate + trans,trans-Farnesyl diphosphate (R02003, EC 2.5.1.10). Catalysed by geranylgeranyl diphosphate synthase, type II: ispA.
(3) trans,trans-Farnesyl diphosphate + Isopentenyl diphosphate <=> Geranylgeranyl diphosphate. trans,trans-Farnesyl diphosphate + Isopentenyl diphosphate <=> Diphosphate + Geranylgeranyl diphosphate (R02061, EC 2.5.1.29). Catalysed by geranylgeranyl diphosphate synthase, type II: ispA.

[Further reactions]
- 3-Oxo-OPC8-CoA <=> OPC6-CoA. OPC6-CoA + Acetyl-CoA <=> CoA + 3-Oxo-OPC8-CoA (R07891, EC 2.3.1.16). Catalysed by acetyl-CoA acyltransferase: fadA (PtoMrB4_17270), PtoMrB4_40880.
- 3-Oxo-OPC6-CoA <=> OPC4-CoA. OPC4-CoA + Acetyl-CoA <=> CoA + 3-Oxo-OPC6-CoA (R07895, EC 2.3.1.16). Catalysed by acetyl-CoA acyltransferase: fadA, PtoMrB4_40880.
- 3-Oxo-OPC4-CoA <=> (+)-7-Isojasmonic acid CoA. (+)-7-Isojasmonic acid CoA + Acetyl-CoA <=> CoA + 3-Oxo-OPC4-CoA (R07899, EC 2.3.1.16). Catalysed by acetyl-CoA acyltransferase: fadA, PtoMrB4_40880.
- Acetyl-CoA <=> Acetoacetyl-CoA. 2 Acetyl-CoA <=> CoA + Acetoacetyl-CoA (R00238, EC 2.3.1.16, 2.3.1.9). Catalysed by acetyl-CoA C-acetyltransferase: PtoMrB4_07270, PtoMrB4_20690, atoB_1 (PtoMrB4_21840), PtoMrB4_27210, PtoMrB4_29600, PtoMrB4_47140, atoB_2 (PtoMrB4_48460); acetyl-CoA acyltransferase: fadA, PtoMrB4_40880.
- (S)-3-Hydroxy-3-methylglutaryl-CoA <=> (R)-Mevalonate. (R)-Mevalonate + CoA + 2 NADP+ <=> (S)-3-Hydroxy-3-methylglutaryl-CoA + 2 NADPH + 2 H+ (R02082, EC 1.1.1.34). Catalysed by hydroxymethylglutaryl-CoA reductase (NADPH): PtoMrB4_28080.
- trans-Anhydromevalonate 5-phosphate <=> Isopentenyl phosphate. trans-Anhydromevalonate 5-phosphate <=> Isopentenyl phosphate + CO2 (R12895, EC 4.1.1.126). Catalysed by flavin prenyltransferase: ubiX.
- (5S,6S)-6-Amino-5-hydroxycyclohexa-1,3-diene-1-carboxylate <=> (1R,6S)-6-Amino-5-oxocyclohex-2-ene-1-carboxylate (R09707, EC 5.3.3.17). Catalysed by trans-2,3-dihydro-3-hydroxyanthranilate isomerase: PtoMrB4_09970.
- 1,4-Dihydroxy-2-naphthoyl-CoA <=> 1,4-Dihydroxy-2-naphthoate. 1,4-Dihydroxy-2-naphthoyl-CoA + H2O <=> 1,4-Dihydroxy-2-naphthoate + CoA (R07262, EC 3.1.2.28). Catalysed by 1,4-dihydroxy-2-naphthoyl-CoA hydrolase: PtoMrB4_22040.
- 2-Phosphoglycolate <=> Glycolate. 2-Phosphoglycolate + H2O <=> Glycolate + Orthophosphate (R01334, EC 3.1.3.18). Catalysed by phosphoglycolate phosphatase: PtoMrB4_00510, gph1 (PtoMrB4_06220), PtoMrB4_40540.
- Hydrogen peroxide <=> Oxygen. 2 Hydrogen peroxide <=> Oxygen + 2 H2O (R00009, EC 1.11.1.6). Catalysed by catalase: PtoMrB4_21500, katE (PtoMrB4_26350), katB (PtoMrB4_32800).
- Glycine <=> L-Serine. 5,10-Methylenetetrahydrofolate + Glycine + H2O <=> Tetrahydrofolate + L-Serine (R00945, EC 2.1.2.1). Catalysed by glycine hydroxymethyltransferase: glyA1 (PtoMrB4_04810), glyA2 (PtoMrB4_10420).
- Hydroxypyruvate <=> D-Glycerate. D-Glycerate + NAD+ <=> Hydroxypyruvate + NADH + H+ (R01388, EC 1.1.1.29). Catalysed by glycerate dehydrogenase: hprA (PtoMrB4_47180).
- Glycine <=> Ammonia. Glycine + Tetrahydrofolate + NAD+ <=> 5,10-Methylenetetrahydrofolate + Ammonia + CO2 + NADH + H+ (R01221, EC 1.4.1.27). Catalysed by glycine cleavage system P protein (glycine dehydrogenase): gcvP (PtoMrB4_31780); dihydrolipoyl dehydrogenase: lpdG (PtoMrB4_35370); glycine cleavage system T protein (aminomethyltransferase): gcvT (PtoMrB4_02610), PtoMrB4_31800; glycine cleavage system H protein: gcvH2 (PtoMrB4_02620), gcvH1 (PtoMrB4_31770).
- Demethylmenaquinol <=> Menaquinol. Demethylmenaquinol + S-Adenosyl-L-methionine <=> Menaquinol + S-Adenosyl-L-homocysteine (R09736, EC 2.1.1.163). Catalysed by demethylmenaquinone methyltransferase / 2-methoxy-6-polyprenyl-1,4-benzoquinol methylase: ubiE.
- D-Fructose 6-phosphate <=> D-Mannose 6-phosphate. D-Mannose 6-phosphate <=> D-Fructose 6-phosphate (R00772, EC 5.3.1.8). Catalysed by mannose-1-phosphate guanylyltransferase / mannose-6-phosphate isomerase: algA_1 (PtoMrB4_25990), algA_2 (PtoMrB4_46300).
- D-Mannose 6-phosphate <=> D-Mannose 1-phosphate (R01818, EC 5.4.2.8). Catalysed by phosphomannomutase / phosphoglucomutase: PtoMrB4_01620.
- D-Mannose 1-phosphate <=> GDP-mannose. GTP + D-Mannose 1-phosphate <=> Diphosphate + GDP-mannose (R00885, EC 2.7.7.13). Catalysed by mannose-1-phosphate guanylyltransferase / mannose-6-phosphate isomerase: algA_1, algA_2.
- Indoleglycerol phosphate <=> Indole. Indoleglycerol phosphate <=> Indole + D-Glyceraldehyde 3-phosphate (R02340, EC 4.2.1.20). Catalysed by tryptophan synthase alpha chain: trpA; tryptophan synthase beta chain: trpB.
- L-Methionine <=> S-Adenosyl-L-methionine. Orthophosphate + Diphosphate + S-Adenosyl-L-methionine <=> ATP + L-Methionine + H2O (R00177, EC 2.5.1.6). Catalysed by S-adenosylmethionine synthetase: metK (PtoMrB4_04160).
- N6-Hydroxy-L-lysine <=> N6-Acetyl-N6-hydroxy-L-lysine. Acetyl-CoA + N6-Hydroxy-L-lysine <=> CoA + N6-Acetyl-N6-hydroxy-L-lysine (R03168, EC 2.3.1.102). Catalysed by acetyl CoA:N6-hydroxylysine acetyl transferase: PtoMrB4_26010.
- L-Arogenate <=> L-Phenylalanine. L-Arogenate <=> L-Phenylalanine + H2O + CO2 (R00691, EC 4.2.1.51). Catalysed by chorismate mutase / prephenate dehydratase: pheA.
- 2-Amino-4,5-dihydroxy-6-oxo-7-(phosphooxy)heptanoate <=> 3-Amino-4-hydroxybenzoate. 2-Amino-4,5-dihydroxy-6-oxo-7-(phosphooxy)heptanoate <=> 3-Amino-4-hydroxybenzoate + Orthophosphate + 2 H2O (R10469, EC 4.1.99.20). Catalysed by 3-amino-4-hydroxybenzoic acid synthase: PtoMrB4_11000.
- 3-Dehydroshikimate <=> 3,4-Dihydroxybenzoate. 3-Dehydroshikimate <=> 3,4-Dihydroxybenzoate + H2O (R01627, EC 4.2.1.118). Catalysed by 3-dehydroshikimate dehydratase: PtoMrB4_30550.
- L-Glutamate + L-Cysteine => gamma-L-Glutamyl-L-cysteine. ATP + L-Glutamate + L-Cysteine <=> ADP + Orthophosphate + gamma-L-Glutamyl-L-cysteine (R00894, EC 6.3.2.2). Catalysed by glutamate---cysteine ligase: gshA (PtoMrB4_53500).
- trans,trans-Farnesyl diphosphate <=> di-trans,poly-cis-Undecaprenyl diphosphate. trans,trans-Farnesyl diphosphate + 8 Isopentenyl diphosphate <=> di-trans,poly-cis-Undecaprenyl diphosphate + 8 Diphosphate (R06447, EC 2.5.1.31). Catalysed by undecaprenyl diphosphate synthase: uppS (PtoMrB4_43590).
- trans,trans-Farnesyl diphosphate <=> all-trans-Octaprenyl diphosphate. trans,trans-Farnesyl diphosphate + 5 Isopentenyl diphosphate <=> all-trans-Octaprenyl diphosphate + 5 Diphosphate (R09248, EC 2.5.1.90). Catalysed by octaprenyl-diphosphate synthase: ispB (PtoMrB4_10700).
- Acyl-carrier protein + Malonyl-CoA <=> Malonyl-[acyl-carrier protein]. Malonyl-CoA + Acyl-carrier protein <=> CoA + Malonyl-[acyl-carrier protein] (R01626, EC 2.3.1.39). Catalysed by [acyl-carrier-protein] S-malonyltransferase: fabD (PtoMrB4_40480).
- Acetyl-CoA <=> Malonyl-CoA. ATP + Acetyl-CoA + HCO3- <=> ADP + Orthophosphate + Malonyl-CoA (R00742, EC 6.4.1.2). Catalysed by acetyl-CoA carboxylase, biotin carboxylase subunit: PtoMrB4_05230, accC (PtoMrB4_07530); acetyl-CoA carboxylase carboxyl transferase subunit alpha: accA (PtoMrB4_43460); acetyl-CoA carboxylase carboxyl transferase subunit beta: accD (PtoMrB4_38170); acetyl-CoA carboxylase biotin carboxyl carrier protein: PtoMrB4_05220, accB (PtoMrB4_07540).
- Acetate <=> Acetyl-CoA. ATP + Acetate + CoA <=> AMP + Diphosphate + Acetyl-CoA (R00235, EC 6.2.1.1). Catalysed by acetyl-CoA synthetase: PtoMrB4_27190, acsA1 (PtoMrB4_40150), acsA2 (PtoMrB4_48440).
- Propanoyl-CoA + Acetyl-CoA <=> 2-Methylacetoacetyl-CoA. Propanoyl-CoA + Acetyl-CoA <=> CoA + 2-Methylacetoacetyl-CoA (R00927, EC 2.3.1.16). Catalysed by acetyl-CoA acyltransferase: fadA, PtoMrB4_40880.
- Acetaldehyde <=> Acetate. Acetaldehyde + NADP+ + H2O <=> Acetate + NADPH + H+ (R00711, EC 1.2.1.-). Catalysed by aldehyde dehydrogenase: PtoMrB4_16710.
- Malonyl-CoA <=> Dodecanoyl-[acyl-carrier protein]. Malonyl-CoA + Acetyl-CoA <=> Dodecanoyl-[acyl-carrier protein] (R11671). Catalysed by 3-oxoacyl-[acyl-carrier protein] reductase: PtoMrB4_07280, speA_2 (PtoMrB4_12690), PtoMrB4_29760, PtoMrB4_39560, fabG_1 (PtoMrB4_40470), fabG_2 (PtoMrB4_51930); enoyl-[acyl-carrier protein] reductase I: fabI (PtoMrB4_36950); [acyl-carrier-protein] S-malonyltransferase: fabD.
- 4-Hydroxybenzoyl-CoA <=> 4-Hydroxybenzoate. 4-Hydroxybenzoyl-CoA + H2O <=> 4-Hydroxybenzoate + CoA (R01301, EC 3.1.2.23). Catalysed by 4-hydroxybenzoyl-CoA thioesterase: PtoMrB4_42540.
- L-Aspartate <=> Oxaloacetate. L-Aspartate + 2-Oxoglutarate <=> Oxaloacetate + L-Glutamate (R00355, EC 2.6.1.1). Catalysed by aspartate aminotransferase: phhC.
- Oxaloacetate <=> Phosphoenolpyruvate. ATP + Oxaloacetate <=> ADP + Phosphoenolpyruvate + CO2 (R00341, EC 4.1.1.49). Catalysed by phosphoenolpyruvate carboxykinase (ATP): pckA (PtoMrB4_53610).
- Pyruvate <=> Phosphoenolpyruvate. ATP + Pyruvate + H2O <=> AMP + Phosphoenolpyruvate + Orthophosphate (R00199, EC 2.7.9.2). Catalysed by pyruvate, water dikinase: ppsA (PtoMrB4_18700).
- Pyruvate <=> Phosphoenolpyruvate. ATP + Pyruvate <=> ADP + Phosphoenolpyruvate (R00200, EC 2.7.1.40). Catalysed by pyruvate kinase: pykA (PtoMrB4_13340), pykF (PtoMrB4_35820).
- Pyruvate <=> Acetyl-CoA. Pyruvate + CoA + NAD+ <=> Acetyl-CoA + CO2 + NADH + H+ (R00209, EC 1.2.1.104). Catalysed by pyruvate dehydrogenase E1 component: PtoMrB4_51470; dihydrolipoyl dehydrogenase: lpdG; pyruvate dehydrogenase E2 component (dihydrolipoyllysine-residue acetyltransferase): PtoMrB4_34320, aceF (PtoMrB4_51480).
- 4-Coumarate <=> 4-Hydroxystyrene. 4-Coumarate <=> 4-Hydroxystyrene + CO2 (R02952, EC 4.1.1.102). Catalysed by flavin prenyltransferase: ubiX.
- Feruloyl-CoA <=> 4-Hydroxy-3-methoxyphenyl-beta-hydroxypropanoyl-CoA. Feruloyl-CoA + H2O <=> 4-Hydroxy-3-methoxyphenyl-beta-hydroxypropanoyl-CoA (R05772, EC 4.1.2.61). Catalysed by feruloyl-CoA hydratase/lyase: PtoMrB4_29630.
- 4-Hydroxy-3-methoxyphenyl-beta-hydroxypropanoyl-CoA <=> 4-Hydroxy-3-methoxy-benzaldehyde. 4-Hydroxy-3-methoxyphenyl-beta-hydroxypropanoyl-CoA <=> 4-Hydroxy-3-methoxy-benzaldehyde + Acetyl-CoA (R05773, EC 4.1.2.61). Catalysed by feruloyl-CoA hydratase/lyase: PtoMrB4_29630.
- Sinapyl alcohol <=> Syringyl lignin (R03919, EC 1.11.1.21). Catalysed by catalase-peroxidase: katG (PtoMrB4_06880).
- Dopamine <=> 3,4-Dihydroxyphenylacetaldehyde. Dopamine + H2O + Oxygen <=> 3,4-Dihydroxyphenylacetaldehyde + Ammonia + Hydrogen peroxide (R04300, EC 1.4.3.4). Catalysed by monoamine oxidase: PtoMrB4_00340, PtoMrB4_04030, PtoMrB4_28410.
- (S)-4-Hydroxymandelate <=> 4-Hydroxyphenylglyoxylate. (S)-4-Hydroxymandelate + Oxygen <=> 4-Hydroxyphenylglyoxylate + Hydrogen peroxide (R06633, EC 1.1.3.46). Catalysed by 4-hydroxymandelate oxidase: PtoMrB4_11440.
- L-Tyrosine <=> 3-(4-Hydroxyphenyl)pyruvate. L-Tyrosine + 2-Oxoglutarate <=> 3-(4-Hydroxyphenyl)pyruvate + L-Glutamate (R00734, EC 2.6.1.1, 2.6.1.57, 2.6.1.9). Catalysed by aspartate aminotransferase: phhC; histidinol-phosphate aminotransferase: hisC1, PtoMrB4_26900, hisC2; aromatic-amino-acid transaminase: aspC.
- Coniferyl alcohol <=> Guaiacyl lignin (R02596, EC 1.11.1.21). Catalysed by catalase-peroxidase: katG.
- 4-Coumaryl alcohol <=> p-Hydroxyphenyl lignin (R04007, EC 1.11.1.21). Catalysed by catalase-peroxidase: katG.
- Dimethylallyl diphosphate <=> tRNA containing 6-isopentenyladenosine. Dimethylallyl diphosphate + tRNA adenine <=> Diphosphate + tRNA containing 6-isopentenyladenosine (R01122, EC 2.5.1.75). Catalysed by tRNA dimethylallyltransferase: miaA (PtoMrB4_50670).
- Dimethylallyl diphosphate <=> 1-Hydroxy-2-methyl-2-butenyl 4-diphosphate. Dimethylallyl diphosphate + 2 Oxidized ferredoxin + H2O <=> 1-Hydroxy-2-methyl-2-butenyl 4-diphosphate + 2 Reduced ferredoxin + 2 H+ (R08210, EC 1.17.7.4). Catalysed by 4-hydroxy-3-methylbut-2-en-1-yl diphosphate reductase: ispH.
- Menaquinone <=> Menaquinol. Menaquinone + H+ + NADH <=> Menaquinol + NAD+ (R02964, EC 1.6.5.2). Catalysed by NAD(P)H dehydrogenase (quinone): PtoMrB4_15570, PtoMrB4_15670, PtoMrB4_24520, PtoMrB4_50990; NAD(P)H dehydrogenase (quinone): PtoMrB4_42770.
- 2,3-Dihydroxybenzoate <=> Enterochelin. 6 ATP + 3 2,3-Dihydroxybenzoate + 3 L-Serine <=> Enterochelin + 6 AMP + 6 Diphosphate (R07644, EC 6.3.2.14). Catalysed by enterobactin synthetase component D / holo-[acyl-carrier protein] synthase: PtoMrB4_15830.
- Isochorismate <=> Salicylate. Isochorismate <=> Salicylate + Pyruvate (R06602, EC 4.2.99.21). Catalysed by isochorismate pyruvate lyase: PtoMrB4_52900.
- Phylloquinol <=> Phylloquinone. Phylloquinone + NADH + H+ <=> Phylloquinol + NAD+ (R03816, EC 1.6.5.2). Catalysed by NAD(P)H dehydrogenase (quinone): PtoMrB4_15570, PtoMrB4_15670, PtoMrB4_24520, PtoMrB4_50990; NAD(P)H dehydrogenase (quinone): PtoMrB4_42770.
- Diacetyl <=> (S)-Acetoin. Diacetyl + NADH + H+ <=> (S)-Acetoin + NAD+ (R09078, EC 1.1.1.304). Catalysed by meso-butanediol dehydrogenase / (S,S)-butanediol dehydrogenase / diacetyl reductase: PtoMrB4_34360; meso-butanediol dehydrogenase / (S,S)-butanediol dehydrogenase / diacetyl reductase: PtoMrB4_39550.
- L-Valine <=> 3-Methyl-2-oxobutanoic acid. L-Valine + Pyruvate <=> 3-Methyl-2-oxobutanoic acid + L-Alanine (R01215, EC 2.6.1.66). Catalysed by alanine-synthesizing transaminase: PtoMrB4_32260.
- L-Valine <=> 3-Methyl-2-oxobutanoic acid. L-Valine + H2O + NAD+ <=> 3-Methyl-2-oxobutanoic acid + Ammonia + NADH + H+ (R01434, EC 1.4.1.9). Catalysed by leucine dehydrogenase: ldh_1 (PtoMrB4_41490), ldh_2 (PtoMrB4_46580).
- L-Isoleucine <=> (S)-3-Methyl-2-oxopentanoic acid. L-Isoleucine + NAD+ + H2O <=> (S)-3-Methyl-2-oxopentanoic acid + Ammonia + NADH + H+ (R02196, EC 1.4.1.9). Catalysed by leucine dehydrogenase: ldh_1, ldh_2.
- 2-Oxoglutarate <=> Succinyl-CoA. 2-Oxoglutarate + CoA + NAD+ <=> Succinyl-CoA + CO2 + NADH + H+ (R08549, EC 1.2.1.105). Catalysed by 2-oxoglutarate dehydrogenase E1 component: sucA (PtoMrB4_35390); dihydrolipoyl dehydrogenase: lpdG; 2-oxoglutarate dehydrogenase E2 component (dihydrolipoamide succinyltransferase): sucB (PtoMrB4_35380).
- L-Glutamate <=> 2-Oxoglutarate. 2 L-Glutamate + NADP+ <=> L-Glutamine + 2-Oxoglutarate + NADPH + H+ (R00114, EC 1.4.1.13). Catalysed by glutamate synthase (NADPH) large chain: gltB (PtoMrB4_52000); glutamate synthase (NADPH) small chain: gltD (PtoMrB4_51990).
- L-Glutamate <=> L-Glutamyl 5-phosphate. ATP + L-Glutamate <=> ADP + L-Glutamyl 5-phosphate (R00239, EC 2.7.2.11). Catalysed by glutamate 5-kinase: proB (PtoMrB4_10740).
- L-Glutamate <=> N-Acetyl-L-glutamate. Acetyl-CoA + L-Glutamate <=> CoA + N-Acetyl-L-glutamate (R00259, EC 2.3.1.1). Catalysed by glutamate N-acetyltransferase / amino-acid N-acetyltransferase: argJ (PtoMrB4_12560); amino-acid N-acetyltransferase: argA (PtoMrB4_53640); N-acetylglutamate synthase: PtoMrB4_11220.
- N-Acetyl-L-glutamate <=> N-Acetyl-L-glutamate 5-phosphate. ATP + N-Acetyl-L-glutamate <=> ADP + N-Acetyl-L-glutamate 5-phosphate (R02649, EC 2.7.2.8). Catalysed by acetylglutamate kinase: argB (PtoMrB4_01610).
- L-Glutamate + L-Aspartate 4-semialdehyde <=> 2-Oxoglutarate + L-2,4-Diaminobutanoate (R06977, EC 2.6.1.76). Catalysed by diaminobutyrate-2-oxoglutarate transaminase: pvdH (PtoMrB4_30960).
- Uroporphyrinogen I <=> Coproporphyrinogen I. Uroporphyrinogen I <=> Coproporphyrinogen I + 4 CO2 (R04972, EC 4.1.1.37). Catalysed by uroporphyrinogen decarboxylase: hemE.
- Protoporphyrin <=> Magnesium protoporphyrin. ATP + Protoporphyrin + Magnesium cation + H2O <=> ADP + Orthophosphate + Magnesium protoporphyrin + 2 H+ (R03877, EC 6.6.1.1). Catalysed by magnesium chelatase subunit I: PtoMrB4_08120.
- 13(1)-Oxo-magnesium-protoporphyrin IX 13-monomethyl ester <=> Divinylprotochlorophyllide. 13(1)-Oxo-magnesium-protoporphyrin IX 13-monomethyl ester + S-Adenosyl-L-methionine <=> Divinylprotochlorophyllide + 5'-Deoxyadenosine + L-Methionine (R06270, EC 1.21.98.3). Catalysed by anaerobic magnesium-protoporphyrin IX monomethyl ester cyclase: bchE (PtoMrB4_37140).
- 13(1)-Hydroxy-magnesium-protoporphyrin IX 13-monomethyl ester <=> 13(1)-Oxo-magnesium-protoporphyrin IX 13-monomethyl ester. 13(1)-Hydroxy-magnesium-protoporphyrin IX 13-monomethyl ester + S-Adenosyl-L-methionine <=> 13(1)-Oxo-magnesium-protoporphyrin IX 13-monomethyl ester + 5'-Deoxyadenosine + L-Methionine (R06269, EC 1.21.98.3). Catalysed by anaerobic magnesium-protoporphyrin IX monomethyl ester cyclase: bchE.
- Magnesium protoporphyrin monomethyl ester <=> 13(1)-Hydroxy-magnesium-protoporphyrin IX 13-monomethyl ester. Magnesium protoporphyrin monomethyl ester + S-Adenosyl-L-methionine + H2O <=> 13(1)-Hydroxy-magnesium-protoporphyrin IX 13-monomethyl ester + 5'-Deoxyadenosine + L-Methionine (R06268, EC 1.21.98.3). Catalysed by anaerobic magnesium-protoporphyrin IX monomethyl ester cyclase: bchE.
- Heme <=> Heme O. Heme + H2O + trans,trans-Farnesyl diphosphate <=> Heme O + Diphosphate (R07411, EC 2.5.1.141). Catalysed by heme o synthase: cyoE1 (PtoMrB4_00730).
- Heme O <=> Heme A. Heme O + H2O + 2 Acceptor <=> Heme A + 2 Reduced acceptor (R07412, EC 1.17.99.9). Catalysed by heme a synthase: PtoMrB4_00720.
- Heme <=> Biliverdin-IX-delta. Heme + 3 Reduced acceptor + 3 Oxygen <=> Biliverdin-IX-delta + CO + Fe2+ + 3 Acceptor + 3 H2O (R11816, EC 1.14.99.58). Catalysed by heme oxygenase (biliverdin-IX-beta and delta-forming): hemO (PtoMrB4_00820); heme oxygenase (biliverdin-IX-beta and delta-forming): PtoMrB4_12700.
- 3-Phospho-D-glycerate <=> 3-Phospho-D-glyceroyl phosphate. ATP + 3-Phospho-D-glycerate <=> ADP + 3-Phospho-D-glyceroyl phosphate (R01512, EC 2.7.2.3). Catalysed by phosphoglycerate kinase: pgk (PtoMrB4_04220).
- 3-Phospho-D-glycerate <=> 3-Phosphonooxypyruvate. 3-Phospho-D-glycerate + NAD+ <=> 3-Phosphonooxypyruvate + NADH + H+ (R01513, EC 1.1.1.95). Catalysed by D-3-phosphoglycerate dehydrogenase / 2-oxoglutarate reductase: serA (PtoMrB4_02980).
- L-Serine <=> Pyruvate. L-Serine <=> Pyruvate + Ammonia (R00220, EC 4.3.1.17, 4.3.1.19). Catalysed by L-serine dehydratase: sdaB_1 (PtoMrB4_04500), sdaA (PtoMrB4_31790), sdaB_2 (PtoMrB4_34050); threonine dehydratase: ilvA1_1 (PtoMrB4_03170), ilvA1_2 (PtoMrB4_10030); L-serine/L-threonine ammonia-lyase: PtoMrB4_31540.
- L-Serine <=> O-Phospho-L-serine. O-Phospho-L-serine + H2O <=> L-Serine + Orthophosphate (R00582, EC 3.1.3.3). Catalysed by phosphoserine phosphatase: PtoMrB4_50830; phosphoserine / homoserine phosphotransferase: thrH.
- O-Phospho-L-serine <=> 3-Phosphonooxypyruvate. O-Phospho-L-serine + 2-Oxoglutarate <=> 3-Phosphonooxypyruvate + L-Glutamate (R04173, EC 2.6.1.52). Catalysed by phosphoserine aminotransferase: serC (PtoMrB4_38680).
- L-Cystathionine <=> L-Homocysteine. L-Cystathionine + H2O <=> L-Homocysteine + Ammonia + Pyruvate (R01286, EC 4.4.1.13). Catalysed by cysteine-S-conjugate beta-lyase: metC (PtoMrB4_28960).
- L-Homocysteine <=> L-Methionine. 5-Methyltetrahydrofolate + L-Homocysteine <=> Tetrahydrofolate + L-Methionine (R00946, EC 2.1.1.13). Catalysed by 5-methyltetrahydrofolate--homocysteine methyltransferase: metH (PtoMrB4_19070).
- 2-(2'-Methylthio)ethylmalic acid <=> 3-(2'-Methylthio)ethylmalic acid (R08620, EC 4.2.1.170). Catalysed by 3-isopropylmalate/(R)-2-methylmalate dehydratase large subunit: leuC_1, leuC_2.
- 2-Oxo-5-methylthiopentanoic acid <=> Homomethionine. 2-Oxo-5-methylthiopentanoic acid + L-Amino acid <=> Homomethionine + 2-Oxo acid (R08622, EC 2.6.1.-). Catalysed by branched-chain amino acid aminotransferase: ilvE.
- L-Homocysteine <=> L-Methionine. 5-Methyltetrahydropteroyltri-L-glutamate + L-Homocysteine <=> Tetrahydropteroyltri-L-glutamate + L-Methionine (R04405, EC 2.1.1.14). Catalysed by 5-methyltetrahydropteroyltriglutamate--homocysteine methyltransferase: PtoMrB4_08800, metE (PtoMrB4_43920).
- D-Glycerate <=> 2-Phospho-D-glycerate. D-Glycerate + ATP <=> 2-Phospho-D-glycerate + ADP (R08572, EC 2.7.1.165). Catalysed by glycerate 2-kinase: PtoMrB4_35810.
- 2-Phospho-D-glycerate <=> Phosphoenolpyruvate. 2-Phospho-D-glycerate <=> Phosphoenolpyruvate + H2O (R00658, EC 4.2.1.11). Catalysed by enolase 1/2/3: eno (PtoMrB4_43420).
- 2-Phospho-D-glycerate <=> 3-Phospho-D-glycerate (R01518, EC 5.4.2.12). Catalysed by 2,3-bisphosphoglycerate-independent phosphoglycerate mutase: gpmI (PtoMrB4_52820).
- Ammonia <=> Carbamoyl phosphate. ATP + Ammonia + HCO3- <=> ADP + Carbamoyl phosphate + H2O (R00150, EC 2.7.2.2). Catalysed by carbamate kinase: arcC (PtoMrB4_53290).
- Ammonia <=> L-Glutamine. L-Glutamine + H2O <=> L-Glutamate + Ammonia (R00256, EC 3.5.1.2, 6.3.5.5). Catalysed by glutaminase: glsA (PtoMrB4_18080); carbamoyl-phosphate synthase large subunit: carB; carbamoyl-phosphate synthase small subunit: carA.
- L-Proline <=> (S)-1-Pyrroline-5-carboxylate. L-Proline + NAD+ <=> (S)-1-Pyrroline-5-carboxylate + NADH + H+ (R01248, EC 1.5.1.2). Catalysed by pyrroline-5-carboxylate reductase: proC (PtoMrB4_03790).
- L-Proline <=> (S)-1-Pyrroline-5-carboxylate. L-Proline + NADP+ <=> (S)-1-Pyrroline-5-carboxylate + NADPH + H+ (R01251, EC 1.5.1.2). Catalysed by pyrroline-5-carboxylate reductase: proC.
- L-Proline <=> (S)-1-Pyrroline-5-carboxylate. L-Proline + Quinone <=> (S)-1-Pyrroline-5-carboxylate + Hydroquinone (R01253, EC 1.5.5.2). Catalysed by RHH-type transcriptional regulator, proline utilization regulon repressor / proline dehydrogenase / delta 1-pyrroline-5-carboxylate dehydrogenase: PtoMrB4_20240.
- ATP + Glycerol <=> ADP + sn-Glycerol 3-phosphate (R00847, EC 2.7.1.30). Catalysed by glycerol kinase: glpK1 (PtoMrB4_43870).
- Links Triacylglycerol and 1,2-Diacyl-sn-glycerol. Triacylglycerol + H2O <=> 1,2-Diacyl-sn-glycerol + Fatty acid (R02250, EC 3.1.1.3). Catalysed by triacylglycerol lipase: lip_1 (PtoMrB4_18280), lip_2 (PtoMrB4_18300).
- CDP-diacylglycerol <=> Phosphatidylserine. CDP-diacylglycerol + L-Serine <=> CMP + Phosphatidylserine (R01800, EC 2.7.8.8). Catalysed by CDP-diacylglycerol---serine O-phosphatidyltransferase: pssA (PtoMrB4_48080).
- Phosphatidylserine <=> Phosphatidylethanolamine. Phosphatidylserine <=> Phosphatidylethanolamine + CO2 (R02055, EC 4.1.1.65). Catalysed by phosphatidylserine decarboxylase: PtoMrB4_50800.
- Phosphatidate <=> CDP-diacylglycerol. CTP + Phosphatidate <=> Diphosphate + CDP-diacylglycerol (R01799, EC 2.7.7.41). Catalysed by phosphatidate cytidylyltransferase: cdsA (PtoMrB4_43580).
- CDP-diacylglycerol <=> Phosphatidylcholine. CDP-diacylglycerol + Choline <=> CMP + Phosphatidylcholine (R05794, EC 2.7.8.24). Catalysed by phosphatidylcholine synthase: pcs (PtoMrB4_44120).
- Phosphatidate <=> 1-Acyl-sn-glycerol 3-phosphate. Phosphatidate + CoA <=> 1-Acyl-sn-glycerol 3-phosphate + Acyl-CoA (R02241, EC 2.3.1.51). Catalysed by 1-acyl-sn-glycerol-3-phosphate acyltransferase: lptA_1 (PtoMrB4_00060), parF (PtoMrB4_35290), plsC (PtoMrB4_40570).
- Phosphatidylcholine <=> 1,2-Diacyl-sn-glycerol. Phosphatidylcholine + H2O <=> 1,2-Diacyl-sn-glycerol + Choline phosphate (R01312, EC 3.1.4.3). Catalysed by phospholipase C: plcN (PtoMrB4_28090).
- 1,2-Diacyl-sn-glycerol <=> Phosphatidate. ATP + 1,2-Diacyl-sn-glycerol <=> ADP + Phosphatidate (R02240, EC 2.7.1.107). Catalysed by diacylglycerol kinase (ATP): PtoMrB4_43180.
- Phosphatidylethanolamine <=> 1,2-Diacyl-sn-glycerol. Phosphatidylethanolamine + H2O <=> 1,2-Diacyl-sn-glycerol + Ethanolamine phosphate (R02052, EC 3.1.4.3). Catalysed by phospholipase C: plcN.
